A KEGG organism pathway
Organism: Listeria monocytogenes J0161 (Prokaryotes > Bacteria > Bacilli > Listeria)
Genes are placed on KEGG's reference pathway by orthology. The organism may not use every step.

## Genes
- LMOG_00373: 5-formyltetrahydrofolate cyclo-ligase [K01934; EC 6.3.3.2]
- LMOG_01368: dihydrofolate reductase [K00287; EC 1.5.1.3]
- LMOG_02319: serine hydroxymethyltransferase [K00600; EC 2.1.2.1]
- LMOG_01367: thymidylate synthase [K00560; EC 2.1.1.45]

This pathway is Folate transport and metabolism - Listeria monocytogenes J0161.
KEGG pathway lmj04981
Class: Organismal Systems > Digestive system
